One subsystem of Lactobacillus brevis strain BM-LB13908 (Tjmoutinho/Lactobacillus), a genome-scale metabolic model of Levilactobacillus brevis: 7 reactions and 5 genes.
The model file names no subsystems; reactions are grouped by the subsystem or pathway that their identifiers have in BiGG, VMH, KEGG or MetaCyc, so a group may be only a fragment of its pathway.

1. UDP-N-acetylmuramoyl-L-alanyl-D-glutamate:L-lysine gamma-ligase (ADP-forming), EC 6.3.2.7
   ATP + L-Lysine + UDP-N-acetylmuramoyl-L-alanyl-D-glutamate <=> ADP + Phosphate + H+ + UDP-N-acetylmuramoyl-L-alanyl-D-glutamyl-L-lysine  (cytosol)
   Genes: 1580__SBML_DOTASBML_DOT__peg_._110

2. Undecaprenyl-diphosphate phosphohydrolase, EC 3.6.1.27
   H2O + Bactoprenyl diphosphate => Phosphate + 2 H+ + Undecaprenylphosphate  (cytosol)
   Genes: 1580__SBML_DOTASBML_DOT__peg_._2465

3. UDPMurAc(oyl-L-Ala-D-gamma-Glu-L-Lys-D-Ala-D-Ala):undecaprenyl-phosphate phospho-N-acetylmuramoyl-pentapeptide-transferase, EC 2.7.8.13
   Undecaprenylphosphate + UDPMurAc(oyl-L-Ala-D-gamma-Glu-L-Lys-D-Ala-D-Ala) <=> UMP + MurAc(oyl-L-Ala-D-gamma-Glu-L-Lys-D-Ala-D-Ala)-diphospho- undecaprenol  (cytosol)
   Genes: 1580__SBML_DOTASBML_DOT__peg_._1323

4. UDP-N-acetylmuramoyl-L-alanyl-gamma-D-glutamyl-meso-2,6-diaminopimeloyl-D-alanyl-D-alanine:undecaprenyl-phosphate phospho-N-acetylmuramoyl-pentapeptide-transferase, EC 2.7.8.13
   Undecaprenylphosphate + UDP-N-acetylmuramoyl-L-alanyl-D-glutamyl-6-carboxy-L-lysyl-D-alanyl- D-alanine <=> UMP + Undecaprenyl-diphospho-N-acetylmuramoyl-L-alanyl-D-glutamyl-meso-2-6-diaminopimeloyl-D-alanyl-D-alanine  (cytosol)
   Genes: 1580__SBML_DOTASBML_DOT__peg_._1323

5. UDP-N-acetyl-D-glucosamine:undecaprenyl-diphospho-N-acetylmuramoyl-L-alanyl-gamma-D-glutamyl-meso-2,6-diaminopimeloyl-D-alanyl-D-alanine 4-beta-N-acetylglucosaminlytransferase, EC 2.4.1.227
   UDP-N-acetylglucosamine + Undecaprenyl-diphospho-N-acetylmuramoyl-L-alanyl-D-glutamyl-meso-2-6-diaminopimeloyl-D-alanyl-D-alanine <=> UDP + Undecaprenyl-diphospho-N-acetylmuramoyl--N-acetylglucosamine-L-ala-D-glu-meso-2-6-diaminopimeloyl-D-ala-D-ala  (cytosol)
   Genes: 1580__SBML_DOTASBML_DOT__peg_._1325

6. UDP-N-acetyl-D-glucosamine:N-acetyl-alpha-D-muramyl(oyl-L-Ala-gamma-D-Glu-L-Lys-D-Ala-D-Ala)-diphosphoundecaprenol 4-beta-N-acetylglucosaminlytransferase, EC 2.4.1.227
   UDP-N-acetylglucosamine + MurAc(oyl-L-Ala-D-gamma-Glu-L-Lys-D-Ala-D-Ala)-diphospho- undecaprenol <=> UDP + Undecaprenyl-diphospho-N-acetylmuramoyl-(N-acetylglucosamine)-L-alanyl-gamma-D-glutamyl-L-lysyl-D-alanyl-D-alanine  (cytosol)
   Genes: 1580__SBML_DOTASBML_DOT__peg_._1325

7. Undecaprenyl-diphospho-N-acetylmuramoyl-(N-acetylglucosamine)-L-alanyl-gamma-D-glutamyl-L-lysyl-D-alanyl-D-alanine:ammonia ligase (ADP-forming), EC 6.3.5.-
   ATP + NH3 + Undecaprenyl-diphospho-N-acetylmuramoyl-(N-acetylglucosamine)-L-alanyl-gamma-D-glutamyl-L-lysyl-D-alanyl-D-alanine => ADP + Phosphate + H+ + Undecaprenyl-diphospho-N-acetylmuramoyl-(N-acetylglucosamine)-L-alanyl-D-isoglutaminyl-L-lysyl-D-alanyl-D-alanine  (cytosol)
   Genes: 1580__SBML_DOTASBML_DOT__peg_._805

Subsystem: Peptidoglycan biosynthesis